One subsystem of AGORA2 Bifidobacterium breve CECT 7263, a genome-scale metabolic model of Bifidobacterium breve CECT 7263, version 2.01: 10 reactions and 15 genes.

- 2 ATP + L-glutamine + H2O + Bicarbonate → 2 ADP + Carbamoyl phosphate + L-glutamate + 2 H+ + phosphate in the cytosol. Carbamoyl-Phosphate Synthase (Glutamine-Hydrolysing) (EC 6.3.5.5), encoded by 1036735.3.1275_1.peg or 1036735.3.1276_4.peg.
- L-aspartate + Carbamoyl phosphate → N-Carbamoyl-L-aspartate + H+ + phosphate in the cytosol. aspartate carbamoyltransferase (EC 2.1.3.2), encoded by 1036735.3.1808_5.peg.
- (S)-dihydroorotate + H2O ⇌ N-Carbamoyl-L-aspartate + H+ in the cytosol. Dihydroorotase (EC 3.5.2.3), encoded by 1036735.3.1810_6.peg.
- ATP + L-glutamine + H2O + UTP → ADP + CTP + L-glutamate + 2 H+ + phosphate in the cytosol. CTP Synthase (Glutamine) (EC 6.3.4.2), encoded by 1036735.3.1748_19.peg.
- (S)-dihydroorotate + Ubiquinone-8 → Orotate + Ubiquinol-8 in the cytosol. dihydoorotic acid dehydrogenase (quinone8) (EC 1.3.5.2), encoded by 1036735.3.1066_7.peg or 1036735.3.886_7.peg.
- Orotate + 5-Phospho-alpha-D-ribose 1-diphosphate → Orotidine 5-phosphate + Diphosphate in the cytosol. Orotidine-5-phosphate pyrophosphate phosphoribosyltransferase (EC 2.4.2.10), encoded by 1036735.3.1814_13.peg.
- H+ + Orotidine 5-phosphate → CO2 + UMP in the cytosol. Orotidine-5-Phosphate Decarboxylase (EC 4.1.1.23), encoded by 1036735.3.1274_14.peg or 1036735.3.1811_14.peg.
- (S)-dihydroorotate + Menaquinone 8 → Menaquinol 8 + Orotate in the cytosol. dihydroorotic acid (menaquinone-8) (EC 1.3.5.2), encoded by 1036735.3.1066_7.peg or 1036735.3.886_7.peg.
- ATP + Uridine → ADP + H+ + UMP in the cytosol. Uridine Kinase (ATP:Uridine) (EC 2.7.1.213, 2.7.1.48), no gene assigned.
- alpha-D-Ribose 5-phosphate + uracil ⇌ H2O + Pseudouridine 5-phosphate in the cytosol. yUMP synthetase (EC 4.2.1.70), encoded by (CECT7263_RS06945 and CECT7263_RS02105) or (CECT7263_RS05580 and unknown gene and CECT7263_RS00230 and unknown gene and CECT7263_RS04830 and unknown gene).

Genes: 1036735.3.1808_5.peg, 1036735.3.1275_1.peg, 1036735.3.1276_4.peg, 1036735.3.1748_19.peg, 1036735.3.1066_7.peg, 1036735.3.886_7.peg, 1036735.3.1810_6.peg, 1036735.3.1274_14.peg, 1036735.3.1811_14.peg, 1036735.3.1814_13.peg, CECT7263_RS06945, CECT7263_RS02105, CECT7263_RS05580, CECT7263_RS00230, CECT7263_RS04830

Subsystem: Pyrimidine synthesis